thioredoxin pathway in an organism or community that the file does not name
Subsystem of filtered-Reactions.tbl (DriesClose/Validation-PaRMMoSaHN), a genome-scale metabolic model of an organism or community that the file does not name. It holds 3 reactions and 1 gene.

- H+ + NADPH + trdox -> NADP + trdrd in the cytosol. NADPH:oxidized-thioredoxin oxidoreductase (EC 1.8.1.9, 1.6.4.5), encoded by MAHDIM_05795.
- NADPH + S-Glutathionyl-L-cysteine -> GSH + NADP + L-Cysteine in the cytosol. L-cysteine,glutathione:NADP+ oxidoreductase (disulfide-forming) (EC 1.8.1.9, 1.6.4.5), encoded by MAHDIM_05795.
- 2 H+ + 2 NADPH + Methylselenic acid -> 2 H2O + 2 NADP + Methaneselenol in the cytosol. methaneselenol:NADP+ oxidoreductase (EC 1.8.1.9, 1.6.4.5), encoded by MAHDIM_05795.